Lysine biosynthesis in Methanococcoides burtonii (strain DSM 6242)
Subsystem of Path2Models BMID000000141503, a genome-scale metabolic model of Methanococcoides burtonii (strain DSM 6242). It holds 17 reactions and 23 genes.
The model assigns no subsystems; reactions are grouped by the KEGG pathway of their KEGG reaction, so a group may be only a fragment of its pathway. Arrows are two-way because the pipeline did not curate directions.

reaction | equation | compartment | EC | gene rule | PMID
MNXR861_i: ATP:L-aspartate 4-phosphotransferase | ATP + L-aspartate(1-) <-> 4-phosphonato-L-aspartic acid(2-) + ADP | intracellular | 2.7.2.4 | MBUR_RS10250 [Mbur_1980] or MetaCyc_GHBZ_1340_MONOMER or MetaCyc_GHBZ_2445_MONOMER or MetaCyc_GHBZ_2016_MONOMER | -
MNXR832_i: L-Aspartate-4-semialdehyde:NADP+ oxidoreductase (phosphorylating) | H(+) + 4-phosphonato-L-aspartic acid(2-) + NADPH <-> L-aspartate 4-semialdehyde + NADP(+) + phosphate | intracellular | 1.2.1.11 | MBUR_RS01925 [Mbur_0379] or MetaCyc_GHBZ_391_MONOMER | -
MNXR3044_i: L-Homoserine:NAD+ oxidoreductase | H(+) + NADH(2-) + L-aspartate 4-semialdehyde <-> L-homoserine zwitterion + NAD(+) | intracellular | 1.1.1.3 | MBUR_RS05590 [Mbur_1087] | -
MNXR3045_i: L-homoserine:NADP+ oxidoreductase | H(+) + L-aspartate 4-semialdehyde + NADPH <-> L-homoserine zwitterion + NADP(+) | intracellular | 1.1.1.3 | MBUR_RS05590 [Mbur_1087] or MetaCyc_GHBZ_1108_MONOMER | -
MNXR1556_i: 2,3,4,5-Tetrahydrodipicolinate:NADP+ oxidoreductase | H(+) + NADPH + (S)-2,3-dihydrodipicolinate <-> (S)-2,3,4,5-tetrahydrodipicolinate(2-) + NADP(+) | intracellular | 1.3.1.26 | dapB [Mbur_0148] | -
MNXR33992_i: LL-2,6-diaminoheptanedioate:2-oxoglutarate aminotransferase | H(+) + H2O + (S)-2,3,4,5-tetrahydrodipicolinate(2-) + L-glutamate <-> 2-oxoglutarate + (2S,6S)-2,6-diaminopimelic acid dizwitterion | intracellular | 2.6.1.83 | MBUR_RS05225 [Mbur_1013] or MetaCyc_GHBZ_1036_MONOMER | -
MNXR32377_i: N-Succinyl-L-2,6-diaminoheptanedioate:2-oxoglutarate amino-transferase | L-2-succinylamino-6-oxoheptanedioate(3-) + L-glutamate <-> N-(3-carboxylatopropionyl)-LL-2,6-diaminopimelate(2-) + 2-oxoglutarate | intracellular | 2.6.1.17 | MBUR_RS11375 [Mbur_2204] | -
MNXR2925_i: acetyl-CoA:2-oxoglutarate C-acetyltransferase (thioester-hydrolysing, carboxymethyl forming) | H2O + 2-oxoglutarate + acetyl-CoA(4-) <-> H(+) + (2R)-homocitrate + CoA | intracellular | 2.3.3.14, 4.1.3.21 | MBUR_RS04395 [Mbur_0854] | -
MNXR3441_i: 2-Hydroxybutane-1,2,4-tricarboxylate hydro-lyase | H2O + but-1-ene-1,2,4-tricarboxylate <-> (2R)-homocitrate | intracellular | 4.2.1.114, 4.2.1.36, 4.2.1.79 | MBUR_RS08405 [Mbur_1631] or MBUR_RS11695 [Mbur_2263] | -
MNXR15595_i: 2,3,4,5-Tetrahydrodipicolinate:NAD+ oxidoreductase | H(+) + NADH(2-) + (S)-2,3-dihydrodipicolinate <-> (S)-2,3,4,5-tetrahydrodipicolinate(2-) + NAD(+) | intracellular | 1.3.1.26 | dapB [Mbur_0148] | -
MNXR61308_i | H2O + (3R)-3-methyl-D-ornithyl-N(6)-L-lysine + NAD(+) <-> H(+) + NADH(2-) + NH4(+) + (2R,3R)-3-methylglutamyl-5-semialdehyde-N6-lysine | intracellular | - | pylD [Mbur_2083] | -
MNXR15641_i: R04336 | H(+) + H2O + (S)-2,3,4,5-tetrahydrodipicolinate(2-) <-> (S)-2-amino-6-oxopimelate | intracellular | 3.5.99.- | - | -
MNXR61396_i: L-aspartate-4-semialdehyde hydro-lyase [adding pyruvate and cyclizing; (2S,4S)-4-hydroxy-2,3,4,5-tetrahydrodipicolinate-forming] | pyruvate + L-aspartate 4-semialdehyde <-> H(+) + H2O + (4S)-4-hydroxy-2,3,4,5-tetrahydro-(2S)-dipicolinate | intracellular | 4.3.3.-, 4.3.3.7 | dapA [Mbur_0147] or MetaCyc_GHBZ_156_MONOMER | -
MNXR1430_i: meso-2,6-diaminoheptanedioate carboxy-lyase (L-lysine-forming) | H(+) + meso-2,6-diaminopimelic acid dizwitterion <-> CO(2) + L-lysinium(1+) | intracellular | 4.1.1.20 | MBUR_RS03190 [Mbur_0628] or MetaCyc_GHBZ_1902_MONOMER or MetaCyc_GHBZ_642_MONOMER | -
MNXR61307_i | ATP + (3R)-3-methyl-D-ornithine + L-lysinium(1+) <-> (3R)-3-methyl-D-ornithyl-N(6)-L-lysine + products-of-ATP-breakdown | intracellular | - | pylC [Mbur_2084] | -
MNXR61306_i: (2R,3R)-3-methylornithine synthase | L-lysinium(1+) <-> (3R)-3-methyl-D-ornithine | intracellular | 5.4.99.-, 5.4.99.58 | pylB [Mbur_2085] | -
MNXR2911_i: Homoisocitrate hydro-lyase | H2O + but-1-ene-1,2,4-tricarboxylate <-> (1R,2S)-homoisocitrate | intracellular | 4.2.1.114, 4.2.1.36 | MBUR_RS08405 [Mbur_1631] or MBUR_RS11695 [Mbur_2263] | -